Cardiolipin Biosynthesis CL(10:0/a-17:0/i-21:0/i-24:0) (SMP0180074)

Organism: Homo sapiens
Category: Metabolite Pathway / Metabolic

Summary:
Cardiolipin (CL) is an important component of the inner mitochondrial membrane where it constitutes about 20% of the total lipid composition. It is essential for the optimal function of numerous enzymes that are involved in mitochondrial energy metabolism (Wikipedia). Cardiolipin biosynthesis occurs mainly in the mitochondria, but there also exists an alternative synthesis route for CDP-diacylglycerol that takes place in the endoplasmic reticulum. This second route may supplement this pathway. All membrane-localized enzymes are coloured dark green in the image. First, dihydroxyacetone phosphate (or glycerone phosphate) from glycolysis is used by the cytosolic enzyme glycerol-3-phosphate dehydrogenase [NAD(+)] to synthesize sn-glycerol 3-phosphate. Second, the mitochondrial outer membrane enzyme glycerol-3-phosphate acyltransferase esterifies an acyl-group to the sn-1 position of sn-glycerol 3-phosphate to form 1-acyl-sn-glycerol 3-phosphate (lysophosphatidic acid or LPA). Third, the enzyme 1-acyl-sn-glycerol-3-phosphate acyltransferase converts LPA into phosphatidic acid (PA or 1,2-diacyl-sn-glycerol 3-phosphate) by esterifying an acyl-group to the sn-2 position of the glycerol backbone. PA is then transferred to the inner mitochondrial membrane to continue cardiolipin synthesis. Fourth, magnesium-dependent phosphatidate cytidylyltransferase catalyzes the conversion of PA into CDP-diacylglycerol. Fifth, CDP-diacylglycerol--glycerol-3-phosphate 3-phosphatidyltransferase synthesizes phosphatidylglycerophosphate (PGP). Sixth, phosphatidylglycerophosphatase and protein-tyrosine phosphatase dephosphorylates PGP to form phosphatidylglycerol (PG). Last, cardiolipin synthase catalyzes the synthesis of cardiolipin by transferring a phosphatidyl group from a second CDP-diacylglycerol to PG. It requires a divalent metal cation cofactor.

Proteins:
Glycerol-3-phosphate dehydrogenase [NAD(+)], cytoplasmic (GPD1, P21695); 1-Acyl-sn-glycerol-3-phosphate acyltransferase epsilon (AGPAT5, Q9NUQ2); Phosphatidate cytidylyltransferase 2 (CDS2, O95674); CDP-diacylglycerol--glycerol-3-phosphate 3-phosphatidyltransferase, mitochondrial (PGS1, Q32NB8); Phosphatidylglycerophosphatase and protein-tyrosine phosphatase 1 (PTPMT1, Q8WUK0); Cardiolipin synthase (CRLS1, Q9UJA2); Glycerol-3-phosphate acyltransferase

Genes in the diagram:
GPAM

Metabolites:
Anteisoheptadecanoyl-CoA; CDP-DG(i-21:0/i-24:0); Coenzyme A; Cytidine monophosphate; Cytidine triphosphate; Decanoyl-CoA; Dihydroxyacetone phosphate; Glycerol 3-phosphate; Hydrogen Ion; LysoPA(10:0/0:0); NAD; NADH; PA(10:0/a-17:0); PG(16:0/16:0); Phosphate; Pyrophosphate; Water

Reactions among these elements:
1. Dihydroxyacetone phosphate + NADH => Glycerol 3-phosphate + NAD; enzyme: Glycerol-3-phosphate dehydrogenase [NAD(+)], cytoplasmic (GPD1)
2. Decanoyl-CoA + Glycerol 3-phosphate => Coenzyme A + LysoPA(10:0/0:0); enzyme: Glycerol-3-phosphate acyltransferase (GPAM), glycerol-3-phosphate acyltransferase
3. LysoPA(10:0/0:0) + Anteisoheptadecanoyl-CoA => Coenzyme A + PA(10:0/a-17:0); enzyme: 1-Acyl-sn-glycerol-3-phosphate acyltransferase epsilon

References:
PMID 16678169, PMID 21173190, PMID 22409430, PMID 18238778, PMID 24549054, PMID 7772607, PMID 14702039, PMID 17974005